Nitrogen cycle - Mesorhizobium sp. AaZ16
KEGG pathway meaa01310
Organism: Mesorhizobium sp. AaZ16 (Prokaryotes > Bacteria > Alphaproteobacteria > Mesorhizobium)
Genes are placed on KEGG's reference pathway by orthology. The organism may not use every step.
Class: Pathway map

## Assimilatory nitrate reduction, nitrate => ammonia (module M00531, complete in this genome)
1) Nitrate => Nitrite. Nitrite + Acceptor + H2O <=> Nitrate + Reduced acceptor (R00798, EC 1.7.99.-). Catalysed by assimilatory nitrate reductase catalytic subunit: ACG873_22875.
2) Nitrite => Ammonia. Ammonia + 3 NAD+ + 2 H2O <=> Nitrite + 3 NADH + 3 H+ (R00787, EC 1.7.1.4). Catalysed by nitrite reductase [NAD(P)H] small subunit: nirD (ACG873_22880); nitrite reductase [NAD(P)H] large subunit: nirB (ACG873_22885). Alternatively: Ammonia + 3 NADP+ + 2 H2O <=> Nitrite + 3 NADPH + 3 H+ (R00789, EC 1.7.1.4). Catalysed by nitrite reductase [NAD(P)H] small subunit: nirD; nitrite reductase [NAD(P)H] large subunit: nirB.

## Further reactions
* Nitrogen => Ammonia. 16 ATP + Nitrogen + 8 Reduced ferredoxin + 8 H+ + 16 H2O <=> 16 Orthophosphate + 16 ADP + 8 Oxidized ferredoxin + 2 Ammonia + Hydrogen (R05185, EC 1.18.6.1). Catalysed by nitrogenase molybdenum-iron protein alpha chain: nifD (ACG873_31725); nitrogenase iron protein NifH: nifH (ACG873_31720); nitrogenase molybdenum-iron protein beta chain: nifK (ACG873_31730).

## Modules complete in this genome
* Assimilatory nitrate reduction, nitrate => ammonia (M00531)
* Nitrogen fixation, nitrogen => ammonia (M00175)
